Organism: Homo sapiens
Category: Metabolite Pathway / Metabolic

## Description
A triglyceride (TG, triacylglycerol, TAG, or triacylglyceride) is an ester derived from glycerol and three fatty acids. Triglycerides are the main constituents of body fat in humans and other animals, as well as vegetable fat. They are also present in the blood to enable the bidirectional transference of adipose fat and blood glucose from the liver, and are a major component of human skin oils. (Wikipedia) De novo biosynthesis of triglycerides is also known as the phosphatidic acid pathway, and it is mainly associated with the liver and adipose tissue. All membrane-localized enzymes are coloured dark green in the image. First, dihydroxyacetone phosphate (or glycerone phosphate) from glycolysis is used by the cytosolic enzyme glycerol-3-phosphate dehydrogenase [NAD(+)] to synthesize sn-glycerol 3-phosphate. Second, the mitochondrial outer membrane enzyme glycerol-3-phosphate acyltransferase esterifies an acyl-group to the sn-1 position of sn-glycerol 3-phosphate to form 1-acyl-sn-glycerol 3-phosphate (lysophosphatidic acid or LPA). The next three steps are localized to the endoplasmic reticulum membrane. The enzyme 1-acyl-sn-glycerol-3-phosphate acyltransferase converts LPA into phosphatidic acid (1,2-diacyl-sn-glycerol 3-phosphate) by esterifying an acyl-group to the sn-2 position of the glycerol backbone. Next, magnesium-dependent phosphatidate phosphatase catalyzes the conversion of phosphatidic acid into diacylglycerol. Last, the enzyme diacylglycerol O-acyltransferase synthesizes triacylglycerol from diacylglycerol and a fatty acyl-CoA.

## Steps
1. NADH + Dihydroxyacetone phosphate + Hydrogen Ion => NAD + Glycerol 3-phosphate; catalyst: Glycerol-3-phosphate dehydrogenase [NAD(+)], cytoplasmic (GPD1)
2. Myristoleoyl-CoA + Glycerol 3-phosphate => Coenzyme A + LPA(14:1(9Z)/0:0); catalyst: Glycerol-3-phosphate acyltransferase 1, mitochondrial (GPAM)
3. LPA(14:1(9Z)/0:0) + Palmitoleyl-CoA => Coenzyme A + PA(14:1(9Z)/16:1(9Z)); catalyst: 1-acyl-sn-glycerol-3-phosphate acyltransferase alpha (AGPAT1)
4. PA(14:1(9Z)/16:1(9Z)) + Water => Phosphate + DG(14:1(9Z)/16:1(9Z)/0:0); catalyst: Phosphatidate phosphatase LPIN1 (LPIN1)
5. Oleoyl-CoA + DG(14:1(9Z)/16:1(9Z)/0:0) => Coenzyme A + TG(14:1(9Z)/16:1(9Z)/18:1(9Z)); catalyst: Diacylglycerol O-acyltransferase 1 (DGAT1)

## Linked pathways
Glycolysis via Dihydroxyacetone phosphate

## Proteins
Glycerol-3-phosphate acyltransferase 1, mitochondrial (GPAM, Q9HCL2); Glycerol-3-phosphate dehydrogenase [NAD(+)], cytoplasmic (GPD1, P21695); 1-acyl-sn-glycerol-3-phosphate acyltransferase alpha (AGPAT1, Q99943); Diacylglycerol O-acyltransferase 1 (DGAT1, O75907); Phosphatidate phosphatase LPIN1 (LPIN1, Q14693)

## Metabolites
Coenzyme A; DG(14:1(9Z)/16:1(9Z)/0:0); Dihydroxyacetone phosphate; Glycerol 3-phosphate; Hydrogen Ion; LPA(14:1(9Z)/0:0); Myristoleoyl-CoA; NAD; NADH; Oleoyl-CoA; PA(14:1(9Z)/16:1(9Z)); Palmitoleyl-CoA; Phosphate; TG(14:1(9Z)/16:1(9Z)/18:1(9Z)); Water

## References
PMID 18238778, PMID 21873652, PMID 16214399, PMID 8944226, PMID 24549054, PMID 7772607, PMID 14702039, PMID 17974005

Pathway: De Novo Triacylglycerol Biosynthesis TG(14:1(9Z)/16:1(9Z)/18:1(9Z)) (SMP0020802, PW021677)